One subsystem of azo_vine (PNNL-CompBio/CONCERTO), a genome-scale metabolic model of an organism or community that the file does not name: 3 reactions and 3 genes.

1. UDP-N-acetylglucosamine-N-acetylmuramyl-(pentapeptide)pyrophosphoryl-undecaprenol N-acetylglucosamine transferase, EC 2.4.1.227
   UDP-N-acetyl-D-glucosamine + Undecaprenyl-diphospho-N-acetylmuramoyl-L-alanyl-gamma-D-glutamyl-L-lysyl-D-alanyl-D-alanine -> H+ + UDP + Undecaprenyl-diphospho-N-acetylmuramoyl-(N-acetylglucosamine)-L-alanyl-gamma-D-glutamyl-L-lysyl-D-alanyl-D-alanine  (cytosol)
   Genes: Avin_13220

2. UDP N acetylmuramoyl L alanyl D glutamyl L lysyl D alanyl D alanine synthetase alpha glutamate, EC 6.3.2.10
   ATP + D-Alanyl-D-alanine + UDP-N-acetylmuramoyl-L-alanyl-D-glutamyl-L-lysine -> H+ + ADP + Phosphate + UDP-N-acetylmuramoyl-L-alanyl-D-glutamyl-L-lysyl-D-alanyl-D-alanine  (cytosol)
   Genes: Avin_13250

3. Phospho N acetylmuramoyl pentapeptide transferase alpha glutamate, EC 2.7.8.13
   Undecaprenyl phosphate + UDP-N-acetylmuramoyl-L-alanyl-D-glutamyl-L-lysyl-D-alanyl-D-alanine -> UMP + Undecaprenyl-diphospho-N-acetylmuramoyl-L-alanyl-D-glutamyl-L-lysyl-D-alanyl-D-alanine  (cytosol)
   Genes: Avin_12940

Subsystem: peptidoglycan metabolism